One subsystem of SRR9206107.asm1 (Gibbons-Lab/2021_microbiome_course_data), a genome-scale metabolic model of an organism or community that the file does not name: 5 reactions and 6 genes.
The model file names no subsystems; reactions are grouped by the subsystem or pathway that their identifiers have in BiGG, VMH, KEGG or MetaCyc, so a group may be only a fragment of its pathway.

1. Acyl CoA dehydrogenase  2 methylbutnoyl CoA, EC 1.3.99.2
   2 2-Methylbutanoyl-CoA + O2 -> 2 Trans-2-Methylbut-2-enoyl-CoA + 2 H2O  (cytosol)
   Genes: k141_48_28

2. Acyl CoA dehydrogenase  decanoyl CoA, EC 1.3.99.3
   Decanoyl CoA + NAD+ <-> Trans-Dec-2-enoyl-CoA + H+ + NADH  (cytosol)
   Genes: k141_48_28

3. Acyl CoA dehydrogenase  dodecanoyl CoA
   Dodecanoyl CoA n C120CoA + NAD+ <-> H+ + NADH + Trans Dodec 2 enoyl CoA  (cytosol)
   Genes: k141_48_28

4. Acyl-CoA dehydrogenase (hexadecanoyl-CoA)
   NAD+ + Palmitoyl-CoA (n-C16:0CoA) <-> H+ + Trans-Hexadec-2-enoyl-CoA + NADH  (cytosol)
   Genes: k141_48_28

5. B-ketoacyl synthetase (n-C14:0), EC 2.3.1.41
   Acetyl-CoA + 17 H+ + 6 Malonyl CoA + 12 NADPH -> 6 CO2 + 7 CoA + 5 H2O + 12 NADP+ + Tetradecanoate (n-C14:0)  (cytosol)
   Genes: (k141_104_35 and k141_31_78 and k141_52_56 and k141_74_13) or (k141_104_35 and k141_31_78 and k141_52_56 and k141_74_13 and k141_82_10)

Genes: k141_48_28, k141_104_35, k141_31_78, k141_52_56, k141_74_13, k141_82_10

Subsystem: Lipids